One subsystem of Path2Models BMID000000141694, a genome-scale metabolic model of Methanoplanus petrolearius (strain DSM 11571 / OCM 486 / SEBR 4847): 1 reaction and 2 genes.
The model assigns no subsystems; reactions are grouped by the KEGG pathway of their KEGG reaction, so a group may be only a fragment of its pathway. Arrows are two-way because the pipeline did not curate directions.

reaction | equation | compartment | EC | gene rule | PMID
acetaldehyde:NAD+ oxidoreductase (CoA-acetylating) | H(+) + NADH(2-) + acetyl-CoA(4-) <-> CoA + acetaldehyde + NAD(+) | intracellular | 1.2.1.10 | MetaCyc_GHOF_1993_MONOMER or MetaCyc_GHOF_2621_MONOMER | -

Genes: MetaCyc_GHOF_1993_MONOMER, MetaCyc_GHOF_2621_MONOMER

Subsystem: Dioxin degradation